De Novo Triacylglycerol Biosynthesis TG(i-22:0/i-24:0/10:0) (SMP0042421, PW043325)

Organism: Homo sapiens
Category: Metabolic

Summary:
A triglyceride (TG, triacylglycerol, TAG, or triacylglyceride) is an ester derived from glycerol and three fatty acids. Triglycerides are the main constituents of body fat in humans and other animals, as well as vegetable fat. They are also present in the blood to enable the bidirectional transference of adipose fat and blood glucose from the liver, and are a major component of human skin oils. (Wikipedia) De novo biosynthesis of triglycerides is also known as the phosphatidic acid pathway, and it is mainly associated with the liver and adipose tissue. All membrane-localized enzymes are coloured dark green in the image. First, dihydroxyacetone phosphate (or glycerone phosphate) from glycolysis is used by the cytosolic enzyme glycerol-3-phosphate dehydrogenase [NAD(+)] to synthesize sn-glycerol 3-phosphate. Second, the mitochondrial outer membrane enzyme glycerol-3-phosphate acyltransferase esterifies an acyl-group to the sn-1 position of sn-glycerol 3-phosphate to form 1-acyl-sn-glycerol 3-phosphate (lysophosphatidic acid or LPA). The next three steps are localized to the endoplasmic reticulum membrane. The enzyme 1-acyl-sn-glycerol-3-phosphate acyltransferase converts LPA into phosphatidic acid (1,2-diacyl-sn-glycerol 3-phosphate) by esterifying an acyl-group to the sn-2 position of the glycerol backbone. Next, magnesium-dependent phosphatidate phosphatase catalyzes the conversion of phosphatidic acid into diacylglycerol. Last, the enzyme diacylglycerol O-acyltransferase synthesizes triacylglycerol from diacylglycerol and a fatty acyl-CoA.

Steps:
1. NADH + Dihydroxyacetone phosphate + Hydrogen Ion => NAD + Glycerol 3-phosphate; catalyst: Glycerol-3-phosphate dehydrogenase [NAD(+)], cytoplasmic (GPD1)
2. Isodocosanoyl-CoA + Glycerol 3-phosphate => Coenzyme A + LPA(i-22:0/0:0); catalyst: Glycerol-3-phosphate acyltransferase 1, mitochondrial (GPAM)
3. Isotetracosanoyl-CoA + LPA(i-22:0/0:0) => Coenzyme A + PA(i-22:0/i-24:0); catalyst: 1-acyl-sn-glycerol-3-phosphate acyltransferase alpha (AGPAT1)
4. Water + PA(i-22:0/i-24:0) => DG(i-22:0/i-24:0/0:0) + Phosphate; catalyst: Phosphatidate phosphatase LPIN1 (LPIN1)
5. DG(i-22:0/i-24:0/0:0) + Decanoyl-CoA => TG(i-22:0/i-24:0/10:0) + Coenzyme A; catalyst: Diacylglycerol O-acyltransferase 1 (DGAT1)

Linked pathways:
Glycolysis via Dihydroxyacetone phosphate

Proteins:
Glycerol-3-phosphate acyltransferase 1, mitochondrial (GPAM, Q9HCL2); Glycerol-3-phosphate dehydrogenase [NAD(+)], cytoplasmic (GPD1, P21695); 1-acyl-sn-glycerol-3-phosphate acyltransferase alpha (AGPAT1, Q99943); Diacylglycerol O-acyltransferase 1 (DGAT1, O75907); Phosphatidate phosphatase LPIN1 (LPIN1, Q14693)

Metabolites:
Coenzyme A; DG(i-22:0/i-24:0/0:0); Decanoyl-CoA; Dihydroxyacetone phosphate; Glycerol 3-phosphate; Hydrogen Ion; Isodocosanoyl-CoA; Isotetracosanoyl-CoA; LPA(i-22:0/0:0); NAD; NADH; PA(i-22:0/i-24:0); Phosphate; TG(i-22:0/i-24:0/10:0); Water

References:
PMID 18238778, PMID 21873652, PMID 16214399, PMID 8944226, PMID 24549054, PMID 7772607, PMID 14702039, PMID 17974005